A KEGG organism pathway
Organism: Lysinibacillus sp. 2017 (Prokaryotes > Bacteria > Bacilli > Lysinibacillus)
Derived from the reference map by orthology, which does not show that the pathway is active here.

Reaction sequence 1 (genes listed for only part of it)
1. D-Glucose 1-phosphate => dTDP-glucose. dTTP + D-Glucose 1-phosphate <=> Diphosphate + dTDP-glucose (R02328, EC 2.7.7.24). Catalysed by glucose-1-phosphate thymidylyltransferase: rfbA (DCE79_04880).
2. dTDP-glucose => dTDP-4-oxo-6-deoxy-D-glucose. dTDP-glucose <=> dTDP-4-oxo-6-deoxy-D-glucose + H2O (R06513, EC 4.2.1.46). Catalysed by dTDP-glucose 4,6-dehydratase: rfbB (DCE79_04885).
3. dTDP-4-oxo-6-deoxy-D-glucose => dTDP-4-dehydro-beta-L-rhamnose. Reaction R06514. No gene is listed for this step.
4. dTDP-4-dehydro-beta-L-rhamnose => dTDP-L-rhamnose. dTDP-L-rhamnose + NADP+ <=> dTDP-4-dehydro-beta-L-rhamnose + NADPH + H+ (R02777, EC 1.1.1.133). Catalysed by dTDP-4-dehydrorhamnose reductase: DCE79_08200.

Name of this pathway: Polyketide sugar unit biosynthesis - Lysinibacillus sp. 2017
KEGG pathway lyz00523
Class: Metabolism > Metabolism of terpenoids and polyketides
